G177_gf (liaochen1988/Deep_learning_metabolomics_Sergei): Murein Recycling
Organism: an organism or community that the file does not name
15 reactions and 9 genes.
The model file names no subsystems; reactions are grouped by the subsystem or pathway that their identifiers have in BiGG, VMH, KEGG or MetaCyc, so a group may be only a fragment of its pathway.

1. Tetrapeptide (LalaDgluMdapDala) transport via ABC system (periplasm)
   L-alanine-D-glutamate-meso-2,6-diaminoheptanedioate-D-alanine [periplasm] + ATP [cytosol] + H2O [cytosol] → L-alanine-D-glutamate-meso-2,6-diaminoheptanedioate-D-alanine [cytosol] + ADP [cytosol] + H+ [cytosol] + Phosphate [cytosol]
   Genes: PFFPKHCH_00408 and PFFPKHCH_00460 and PFFPKHCH_00461 and PFFPKHCH_01600

2. UDP-N-acetylmuramate:L-alanyl-gamma-D-glutamyl-meso-diaminopimelate-D-alanine ligase
   L-alanine-D-glutamate-meso-2,6-diaminoheptanedioate-D-alanine + ATP + UDP-N-acetylmuramate → ADP + H+ + Phosphate + UDP-N-acetylmuramoyl-L-alanyl-D-gamma-glutamyl-meso-2,6-diaminopimelate-D-alanine  (cytosol)

3. UDP-N-acetylmuramoyl-L-alanyl-D-gamma-glutamyl-meso-2,6-diaminopimelate-D-alanine L,D-carboxypeptidase
   H2O + UDP-N-acetylmuramoyl-L-alanyl-D-gamma-glutamyl-meso-2,6-diaminopimelate-D-alanine → D-Alanine + UDP-N-acetylmuramoyl-L-alanyl-D-gamma-glutamyl-meso-2,6-diaminopimelate  (cytosol)

4. Murein D,D-endopeptidase (murein4px4p) (periplasm)
   H2O + Two disacharide linked murein units, tetrapeptide corsslinked tetrapeptide (A2pm->D-ala) (middle of chain) → Two linked disacharide tetrapeptide murein units (uncrosslinked, middle of chain)  (periplasm)
   Genes: PFFPKHCH_00703

5. Murein lytic transglycosylase (murein4p4p) (periplasm)
   Two linked disacharide tetrapeptide murein units (uncrosslinked, middle of chain) → 2 N-Acetyl-D-glucosamine(anhydrous)N-Acetylmuramyl-tetrapeptide  (periplasm)

6. N-Acetyl-D-glucosamine(anhydrous)N-Acetylmuramyl-tetrapeptide L,D-carboxypeptidase (periplasmic)
   N-Acetyl-D-glucosamine(anhydrous)N-Acetylmuramyl-tetrapeptide + H2O → D-Alanine + N-Acetyl-D-glucosamine(anhydrous)N-Acetylmuramyl-tripeptide  (periplasm)

7. N-Acetyl-D-glucosamine(anhydrous)N-Acetylmuramyl-tripeptide amidase (periplasm)
   N-Acetyl-D-glucosamine(anhydrous)N-Acetylmuramyl-tripeptide + H2O → L-alanine-D-glutamate-meso-2,6-diaminoheptanedioate + N-Acetyl-D-glucosamine(anhydrous)N-Acetylmuramic acid  (periplasm)

8. Tripeptide (LalaDgluMdap) transport via ABC system (periplasm)
   L-alanine-D-glutamate-meso-2,6-diaminoheptanedioate [periplasm] + ATP [cytosol] + H2O [cytosol] → L-alanine-D-glutamate-meso-2,6-diaminoheptanedioate [cytosol] + ADP [cytosol] + H+ [cytosol] + Phosphate [cytosol]
   Genes: (PFFPKHCH_00408 and PFFPKHCH_00460 and PFFPKHCH_01600) or (PFFPKHCH_00408 and PFFPKHCH_00460 and PFFPKHCH_00463 and PFFPKHCH_01600)

9. L-alanyl-gamma-D-glutamyl-meso-diaminopimelate hydrolase
   L-alanine-D-glutamate-meso-2,6-diaminoheptanedioate + H2O → Meso-2,6-Diaminoheptanedioate + L-alanine-D-glutamate  (cytosol)

10. L-alanyl-gamma-glutamate epimerase, EC 5.1.1.20
   L-alanine-D-glutamate ⇌ L-alanine-L-glutamate  (cytosol)

11. L-alanyl-gamma-L-glutamate peptidase, EC 3.4.13.18
   L-alanine-L-glutamate + H2O → L-Alanine + L-Glutamate  (cytosol)

12. UDP-N-acetylmuramate:L-alanyl-gamma-D-glutamyl-meso-diaminopimelate ligase
   L-alanine-D-glutamate-meso-2,6-diaminoheptanedioate + ATP + UDP-N-acetylmuramate → ADP + H+ + Phosphate + UDP-N-acetylmuramoyl-L-alanyl-D-gamma-glutamyl-meso-2,6-diaminopimelate  (cytosol)

13. Murein D,D-endopeptidase (murein5px4p) (periplasm)
   H2O + Two disacharide linked murein units, pentapeptide crosslinked tetrapeptide (A2pm->D-ala) (middle of chain) → Two linked disacharide pentapeptide and tetrapeptide murein units (uncrosslinked, middle of chain)  (periplasm)
   Genes: PFFPKHCH_00703

14. Murein L,D-endopeptidase (murein5px3p) (periplasm)
   H2O + Two disacharide linked murein units, pentapeptide corsslinked tripeptide (A2pm->A2pm) (middle of chain) → Two linked disacharide pentapeptide and tripeptide murein units (uncrosslinked, middle of chain)  (periplasm)
   Genes: PFFPKHCH_00108 or PFFPKHCH_00524 or PFFPKHCH_00542

15. Murein lytic transglycosylase (murein4p3p) (periplasm)
   Two linked disacharide tetrapeptide and tripeptide murein units (uncrosslinked, middle of chain) → N-Acetyl-D-glucosamine(anhydrous)N-Acetylmuramyl-tripeptide + N-Acetyl-D-glucosamine(anhydrous)N-Acetylmuramyl-tetrapeptide  (periplasm)

Genes: PFFPKHCH_00408, PFFPKHCH_00460, PFFPKHCH_01600, PFFPKHCH_00463, PFFPKHCH_00461, PFFPKHCH_00703, PFFPKHCH_00108, PFFPKHCH_00524, PFFPKHCH_00542